lipid A-core biosynthesis (E. coli K-12) in an organism or community that the file does not name
Subsystem of 2_gapfilling_blastp (AuReMe/MeneVal), a genome-scale metabolic model of an organism or community that the file does not name. It holds 7 reactions and 7 genes.

1. Lipopolysaccharide heptosyltransferase-1
   α-D-Kdo-(2→4)-α-D-Kdo-(2→6)-lipid A (E. coli) + ADP-L-glycero-β-D-manno-heptose => heptosyl-Kdo2-lipid A + ADP + H+  (cytosol)
   Genes: c4447

2. ADP-heptose--LPS heptosyltransferase II
   heptosyl-Kdo2-lipid A + ADP-L-glycero-β-D-manno-heptose => H+ + (heptosyl)2-Kdo2-lipid A + ADP  (cytosol)
   Genes: (c4447) or (c4446)

3. RXN0-5120
   UDP-α-D-glucose + (heptosyl)2-Kdo2-lipid A => H+ + glucosyl-(heptosyl)2-Kdo2-lipid A + UDP  (cytosol)
   Genes: c4455

4. RXN0-5121
   glucosyl-(heptosyl)2-Kdo2-lipid A + ATP => glucosyl-(heptosyl)2-Kdo2-lipid A-phosphate + ADP + H+  (cytosol)
   Genes: c4454

5. RXN0-5122
   glucosyl-(heptosyl)2-Kdo2-lipid A-phosphate + ADP-L-glycero-β-D-manno-heptose => H+ + glucosyl-(heptosyl)3-Kdo2-lipid A-phosphate + ADP  (cytosol)
   Genes: c4456

6. Lipopolysaccharide 1,3-galactosyltransferase
   UDP-α-D-glucose + galactosyl-(1→6)-glucosyl-(1→3)-(heptosyl)3-Kdo2-lipid A-bisphosphate => galactosyl-(glucosyl)2-(heptosyl)3-Kdo2-lipid A-bisphosphate + UDP + H+  (cytosol)
   Genes: c4453

7. Lipopolysaccharide 1,2-glucosyltransferase
   UDP-α-D-glucose + galactosyl-(glucosyl)2-(heptosyl)3-Kdo2-lipid A-bisphosphate => galactosyl-(glucosyl)3-(heptosyl)3-Kdo2-lipid A-bisphosphate + UDP + H+  (cytosol)
   Genes: c4452